AGORA 1.03 Staphylococcus xylosus DMB3-Bh1: Peptide metabolism
Organism: Staphylococcus xylosus DMB3-Bh1
18 reactions and 3 genes.

- L-alanyl-L-aspartate + Water ⇌ L-alanine + L-aspartate(1-) in the cytosol. Hydrolysis of L-alanyl-L-aspartate, encoded by g.245259.CDS.51 or g.245259.CDS.1319 or g.245259.CDS.1481.
- L-alanyl-L-glutamine + Water ⇌ L-alanine + L-glutamine in the cytosol. Hydrolysis of L-alanyl-L-glutamine, encoded by g.245259.CDS.51 or g.245259.CDS.1319 or g.245259.CDS.1481.
- L-alanyl-L-glutamate + Water ⇌ L-alanine + L-glutamate(1-) in the cytosol. Hydrolysis of L-alanyl-L-glutamate, encoded by g.245259.CDS.51 or g.245259.CDS.1319 or g.245259.CDS.1481.
- L-alanylglycine + Water ⇌ L-alanine + Glycine in the cytosol. Hydrolysis of L-alanylglycine, encoded by g.245259.CDS.51 or g.245259.CDS.1319 or g.245259.CDS.1481.
- L-alanyl-L-histidine + Water ⇌ L-alanine + L-histidine in the cytosol. Hydrolysis of L-alanyl-L-histidine, encoded by g.245259.CDS.51 or g.245259.CDS.1319 or g.245259.CDS.1481.
- L-alanyl-L-leucine + Water ⇌ L-alanine + L-leucine in the cytosol. Hydrolysis of L-alanyl-L-leucine, encoded by g.245259.CDS.51 or g.245259.CDS.1319 or g.245259.CDS.1481.
- L-alanyl-L-threonine + Water ⇌ L-alanine + L-threonine in the cytosol. Hydrolysis of L-alanyl-L-threonine, encoded by g.245259.CDS.51 or g.245259.CDS.1319 or g.245259.CDS.1481.
- Water + L-methionyl-L-alanine ⇌ L-alanine + L-methionine in the cytosol. Hydrolysis of L-methionyl-L-alanine, encoded by g.245259.CDS.51 or g.245259.CDS.1319 or g.245259.CDS.1481.
- Glycyl-L-methionine + Water ⇌ Glycine + L-methionine in the cytosol. Hydrolysis of Glycyl-L-methionine, encoded by g.245259.CDS.51 or g.245259.CDS.1319 or g.245259.CDS.1481.
- Glycyl-L-asparagine + Water ⇌ L-asparagine + Glycine in the cytosol. Hydrolysis of Glycyl-L-asparagine, encoded by g.245259.CDS.51 or g.245259.CDS.1319 or g.245259.CDS.1481.
- Glycyl-L-aspartate + Water ⇌ L-aspartate(1-) + Glycine in the cytosol. Hydrolysis of Glycyl-L-aspartate, encoded by g.245259.CDS.51 or g.245259.CDS.1319 or g.245259.CDS.1481.
- Glycyl-L-glutamine + Water ⇌ L-glutamine + Glycine in the cytosol. Hydrolysis of Glycyl-L-glutamine, encoded by g.245259.CDS.51 or g.245259.CDS.1319 or g.245259.CDS.1481.
- Glycyl-L-glutamate + Water ⇌ L-glutamate(1-) + Glycine in the cytosol. Hydrolysis of Glycyl-L-glutamate, encoded by g.245259.CDS.51 or g.245259.CDS.1319 or g.245259.CDS.1481.
- Glycylleucine + Water ⇌ Glycine + L-leucine in the cytosol. Hydrolysis of Glycylleucine (EC 3.4.11.2), encoded by g.245259.CDS.51 or g.245259.CDS.1319 or g.245259.CDS.1481.
- Glycylphenylalanine + Water ⇌ Glycine + L-phenylalanine in the cytosol. Hydrolysis of Glycylphenylalanine (EC 3.4.11.2, 3.4.13), encoded by g.245259.CDS.51 or g.245259.CDS.1319 or g.245259.CDS.1481.
- Glycylproline + Water ⇌ Glycine + L-proline in the cytosol. Hydrolysis of Prolylglycine (EC 3.4.13.18), encoded by g.245259.CDS.51 or g.245259.CDS.1319 or g.245259.CDS.1481.
- Glycyl-L-tyrosine + Water ⇌ Glycine + L-tyrosine in the cytosol. Hydrolysis of Glycyl-L-tyrosine, encoded by g.245259.CDS.51 or g.245259.CDS.1319 or g.245259.CDS.1481.
- Gly-Cys + Water → L-cysteine + Glycine in the cytosol. Gly-Cys aminopeptidase, encoded by g.245259.CDS.51 or g.245259.CDS.1319 or g.245259.CDS.1481.